AGORA2 Salmonella enterica subsp enterica serovar Enteritidis str CDC 2010K 1747: Glycolysis/gluconeogenesis
Organism: Salmonella enterica subsp enterica serovar Enteritidis str CDC 2010K 1747
35 reactions and 36 genes.

1. 6-phospho-beta-glucosidase (6PHBG), EC 3.2.1.86
   H2O + Salicin 6-phosphate -> 2-(Hydroxymethyl)phenol + D-Glucose 6-phosphate  (cytosol)
   Genes: SEEE1747_RS44855

2. alpha-D-Glucose 6-phosphate ketol-isomerase (G6PI), EC 5.3.1.9
   D-Glucose 6-phosphate <-> beta-D-glucose 6-phosphate  (cytosol)
   Genes: SEEE1747_RS41435

3. beta-D-Glucose 6-phosphate ketol-isomerase (G6PI3), EC 5.3.1.9
   beta-D-glucose 6-phosphate <-> D-Fructose 6-phosphate  (cytosol)
   Genes: SEEE1747_RS41435

4. Phosphofructokinase (PFK), EC 2.7.1.11
   ATP + D-Fructose 6-phosphate -> ADP + D-Fructose 1,6-bisphosphate + H+  (cytosol)
   Genes: 885387.3.2889_23.peg or 885387.3.446_22.peg

5. Fructose-Bisphosphate Aldolase (FBA), EC 4.1.2.13
   D-Fructose 1,6-bisphosphate <-> Dihydroxyacetone phosphate + Glyceraldehyde 3-phosphate  (cytosol)
   Genes: 885387.3.4466_5.peg or 885387.3.996_4.peg

6. Triose-Phosphate Isomerase (TPI), EC 5.3.1.1
   Dihydroxyacetone phosphate <-> Glyceraldehyde 3-phosphate  (cytosol)
   Genes: 885387.3.426_45.peg

7. Glyceraldehyde-3-Phosphate Dehydrogenase (GAPD), EC 1.2.1.12, 1.2.1.59
   Glyceraldehyde 3-phosphate + NAD+ + phosphate <-> 3-Phospho-D-glyceroyl phosphate + H+ + NADH  (cytosol)

8. Acylphosphatase (ACYP), EC 3.6.1.7
   3-Phospho-D-glyceroyl phosphate + H2O -> 3-Phospho-D-glycerate + H+ + phosphate  (cytosol)
   Genes: SEEE1747_RS33850

9. Phosphoglycerate Kinase (PGK), EC 2.7.2.3
   3-Phospho-D-glycerate + ATP <-> 3-Phospho-D-glyceroyl phosphate + ADP  (cytosol)
   Genes: 885387.3.4467_30.peg

10. D-Glyceraldehyde-3-phosphate:NADP+ oxidoreductase(phosphorylating) (GAPD_NADP), EC 1.2.1.13, 1.2.1.59
   Glyceraldehyde 3-phosphate + NADP+ + phosphate <-> 3-Phospho-D-glyceroyl phosphate + H+ + NADPH  (cytosol)
   Genes: 885387.3.183_12.peg or 885387.3.2688_12.peg

11. Phosphoglycerate Mutase (PGM), EC 5.4.2.1, 5.4.2.11, 5.4.2.12
   D-Glycerate 2-phosphate <-> 3-Phospho-D-glycerate  (cytosol)
   Genes: 885387.3.1619_34.peg or 885387.3.1821_33.peg or 885387.3.252_33.peg

12. Fructose-Bisphosphatase (FBP), EC 3.1.3.11
   D-Fructose 1,6-bisphosphate + H2O -> D-Fructose 6-phosphate + phosphate  (cytosol)
   Genes: 885387.3.3916_8.peg or 885387.3.422_10.peg

13. Glucose-6-Phosphate Isomerase (PGI), EC 5.3.1.9
   D-Glucose 6-phosphate <-> D-Fructose 6-phosphate  (cytosol)
   Genes: 885387.3.3717_27.peg

14. Phosphoglucomutase (PGMT), EC 5.4.2.2, 5.4.2.5, 5.4.2.8
   D-Glucose 1-phosphate <-> D-Glucose 6-phosphate  (cytosol)
   Genes: SEEE1747_RS24555

15. Salicin 6 phosphate glucohydrolase (6PHBG2), EC 3.2.1.86
   H2O + Salicin 6-phosphate -> 2-(Hydroxymethyl)phenol + beta-D-glucose 6-phosphate  (cytosol)
   Genes: SEEE1747_RS44855

16. Arbutin 6-phosphate glucohydrolase (AB6PGH), EC 3.2.1.86
   Arbutin 6-phosphate + H2O -> D-Glucose 6-phosphate + Hydroquinone  (cytosol)
   Genes: SEEE1747_RS44855

17. Arbutin 6-phosphate glucohydrolase (AB6PGH2), EC 3.2.1.86
   Arbutin 6-phosphate + H2O -> beta-D-glucose 6-phosphate + Hydroquinone  (cytosol)
   Genes: SEEE1747_RS44855

18. alcohol dehydrogenase (ethanol) (ALCD2x), EC 1.1.1.1, 1.1.1.71
   Ethanol + NAD+ <-> Acetaldehyde + H+ + NADH  (cytosol)
   Genes: SEEE1747_RS42605 or SEEE1747_RS35490 or SEEE1747_RS36495

19. Aldehyde Dehydrogenase (Acetaldehyde, NAD) (ALDD2x), EC 1.2.1.3, 1.2.1.5
   Acetaldehyde + H2O + NAD+ -> Acetate + 2 H+ + NADH  (cytosol)
   Genes: SEEE1747_RS45245

20. Acetyl Coenzyme A Synthetase (ACS), EC 6.2.1.1
   Acetate + ATP + CoA -> Acetyl-CoA + AMP + Diphosphate  (cytosol)
   Genes: SEEE1747_RS41690

21. pyruvate dehydrogenase (dihydrolipoamide) reversible (PDHbr), EC 2.3.1.12
   S-Acetyldihydrolipoamide + CoA <-> Acetyl-CoA + dihydrolipoamide  (cytosol)
   Genes: SEEE1747_RS27485

22. pyruvate dehydrogenase (dihydrolipoamide dehydrogenase) (PDHc), EC 1.8.1.4
   dihydrolipoamide + NAD+ -> H+ + lipoamide + NADH  (cytosol)
   Genes: SEEE1747_RS29810

23. Thiamin diphosphate carboxylase (THMPPC)
   Acetaldehyde + Thiamine diphosphate <-> Hydroxy ethyl Thiamin diphosphate  (cytosol)
   Genes: SEEE1747_RS31945

24. aldehyde dehydrogenase D glyceraldehyde NAD (ALDD8x)
   D-Glyceraldehyde + H2O + NAD+ -> D-glycerate + 2 H+ + NADH  (cytosol)
   Genes: SEEE1747_RS45245

25. 6-phospho-beta-glucosidase (BGLA1), EC 3.2.1.86
   6-Phospho-beta-D-glucosyl-(1,4)-D-glucose + H2O -> D-Glucose 6-phosphate + D-glucose  (cytosol)
   Genes: SEEE1747_RS44855

26. aldose 1-epimerase (glucose), reversible (GALM1r), EC 5.1.3.3
   beta D-glucose <-> D-glucose  (cytosol)
   Genes: SEEE1747_RS32740

27. Hexokinase (D-Glucose:ATP) (HEX1), EC 2.7.1.1, 2.7.1.2
   ATP + D-glucose -> ADP + D-Glucose 6-phosphate + H+  (cytosol)
   Genes: SEEE1747_RS31955

28. Enolase (ENO), EC 4.2.1.11
   D-Glycerate 2-phosphate <-> H2O + Phosphoenolpyruvate  (cytosol)
   Genes: 885387.3.4336_3.peg

29. Pyruvate Kinase (PYK), EC 2.7.1.40
   ADP + H+ + Phosphoenolpyruvate -> ATP + Pyruvate  (cytosol)
   Genes: 885387.3.2249_36.peg or 885387.3.2835_36.peg

30. L-Lactate Dehydrogenase (LDH_L), EC 1.1.1.27
   L-lactate + NAD+ <-> H+ + NADH + Pyruvate  (cytosol)
   Genes: SEEE1747_RS31775

31. phosphoenolpyruvate synthase (PPS), EC 2.7.9.2
   ATP + H2O + Pyruvate -> AMP + 2 H+ + Phosphoenolpyruvate + phosphate  (cytosol)
   Genes: SEEE1747_RS37540

32. fructose-1-phosphate kinase (FRUK), EC 2.7.1.56
   ATP + D-Fructose 1-phosphate -> ADP + D-Fructose 1,6-bisphosphate + H+  (cytosol)
   Genes: unknown gene and SEEE1747_RS29140

33. glucose-1-phosphate adenylyltransferase (GLGC), EC 2.7.7.27
   ATP + D-Glucose 1-phosphate + H+ -> ADP alpha-D-glucoside(2-) + Diphosphate  (cytosol)
   Genes: unknown gene and SEEE1747_RS40065

34. ATPD-glucose 6-phosphotransferase (HEXb), EC 2.7.1.1
   ATP + beta D-glucose -> ADP + beta-D-glucose 6-phosphate + H+  (cytosol)
   Genes: SEEE1747_RS31955

35. Phosphofructokinase (PFK_2), EC 2.7.1.11
   ATP + D-Tagatose 6-phosphate -> ADP + H+ + D-Tagatose 1,6-biphosphate  (cytosol)
   Genes: (unknown gene and SEEE1747_RS29140) or SEEE1747_RS26230